alpha-Linolenic acid metabolism in Geobacillus sp. (strain C56-T3)
Subsystem of Path2Models BMID000000141123, a genome-scale metabolic model of Geobacillus sp. (strain C56-T3). It holds 9 reactions and 18 genes.
The model assigns no subsystems; reactions are grouped by the KEGG pathway of their KEGG reaction, so a group may be only a fragment of its pathway. Arrows are two-way because the pipeline did not curate directions.

- CoA + OPC4-3-ketoacyl-CoA <-> acetyl-CoA(4-) + jasmonoyl-CoA in the intracellular. R07899 (EC 2.3.1.16), encoded by GC56T3_0496 or MetaCyc_GI2V_547_MONOMER or MetaCyc_GI2V_784_MONOMER.
- CoA + OPC6-3-ketoacyl-CoA <-> acetyl-CoA(4-) + OPC4-CoA in the intracellular. R07895 (EC 2.3.1.16), encoded by GC56T3_0496 or MetaCyc_GI2V_547_MONOMER or MetaCyc_GI2V_784_MONOMER.
- CoA + OPC8-3-ketoacyl-CoA <-> acetyl-CoA(4-) + OPC6-CoA in the intracellular. R07891 (EC 2.3.1.16), encoded by GC56T3_0496 or MetaCyc_GI2V_547_MONOMER or MetaCyc_GI2V_784_MONOMER.
- H2O + OPC4-trans-2-enoyl-CoA <-> OPC4-3-hydroxyacyl-CoA in the intracellular. R07897 (EC 4.2.1.17, 4.2.1.74), encoded by MetaCyc_GI2V_782_MONOMER or MetaCyc_GI2V_874_MONOMER or MetaCyc_GI2V_1566_MONOMER or MetaCyc_GI2V_1567_MONOMER or MetaCyc_GI2V_1595_MONOMER or MetaCyc_GI2V_1690_MONOMER or MetaCyc_GI2V_1919_MONOMER or MetaCyc_GI2V_1995_MONOMER or MetaCyc_GI2V_2163_MONOMER or MetaCyc_GI2V_2558_MONOMER.
- H(+) + NADH(2-) + OPC4-3-ketoacyl-CoA <-> OPC4-3-hydroxyacyl-CoA + NAD(+) in the intracellular. R07898 (EC 1.1.1.211, 1.1.1.35), encoded by MetaCyc_GI2V_546_MONOMER or MetaCyc_GI2V_1569_MONOMER or MetaCyc_GI2V_2164_MONOMER or MetaCyc_GI2V_2323_MONOMER or MetaCyc_GI2V_3498_MONOMER.
- H(+) + NADH(2-) + OPC8-3-ketoacyl-CoA <-> OPC8-3-hydroxyacyl-CoA + NAD(+) in the intracellular. R07890 (EC 1.1.1.211, 1.1.1.35), encoded by MetaCyc_GI2V_546_MONOMER or MetaCyc_GI2V_1569_MONOMER or MetaCyc_GI2V_2164_MONOMER or MetaCyc_GI2V_2323_MONOMER or MetaCyc_GI2V_3498_MONOMER.
- H2O + OPC8-trans-2-enoyl-CoA <-> OPC8-3-hydroxyacyl-CoA in the intracellular. R07889 (EC 4.2.1.17, 4.2.1.74), encoded by MetaCyc_GI2V_782_MONOMER or MetaCyc_GI2V_874_MONOMER or MetaCyc_GI2V_1566_MONOMER or MetaCyc_GI2V_1567_MONOMER or MetaCyc_GI2V_1595_MONOMER or MetaCyc_GI2V_1690_MONOMER or MetaCyc_GI2V_1919_MONOMER or MetaCyc_GI2V_1995_MONOMER or MetaCyc_GI2V_2163_MONOMER or MetaCyc_GI2V_2558_MONOMER.
- H(+) + NADH(2-) + OPC6-3-ketoacyl-CoA <-> OPC6-3-hydroxyacyl-CoA + NAD(+) in the intracellular. R07894 (EC 1.1.1.211, 1.1.1.35), encoded by MetaCyc_GI2V_546_MONOMER or MetaCyc_GI2V_1569_MONOMER or MetaCyc_GI2V_2164_MONOMER or MetaCyc_GI2V_2323_MONOMER or MetaCyc_GI2V_3498_MONOMER.
- H2O + OPC6-trans-2-enoyl-CoA <-> OPC6-3-hydroxyacyl-CoA in the intracellular. R07893 (EC 4.2.1.17, 4.2.1.74), encoded by MetaCyc_GI2V_782_MONOMER or MetaCyc_GI2V_874_MONOMER or MetaCyc_GI2V_1566_MONOMER or MetaCyc_GI2V_1567_MONOMER or MetaCyc_GI2V_1595_MONOMER or MetaCyc_GI2V_1690_MONOMER or MetaCyc_GI2V_1919_MONOMER or MetaCyc_GI2V_1995_MONOMER or MetaCyc_GI2V_2163_MONOMER or MetaCyc_GI2V_2558_MONOMER.